A KEGG organism pathway
Organism: Akanthomyces muscarius (Eukaryotes > Fungi > Ascomycetes > Sordariomycetes) (part 6 of 9)
Genes are placed on KEGG's reference pathway by orthology. The organism may not use every step.

Further reactions
- 4-Amino-5-hydroxymethyl-2-methylpyrimidine <=> 4-Amino-2-methyl-5-(phosphooxymethyl)pyrimidine. ATP + 4-Amino-5-hydroxymethyl-2-methylpyrimidine <=> ADP + 4-Amino-2-methyl-5-(phosphooxymethyl)pyrimidine (R03471, EC 2.7.1.49). Catalysed by hydroxymethylpyrimidine/phosphomethylpyrimidine kinase / thiaminase: LMH87_004284, LMH87_010803.
- 4-Amino-5-hydroxymethyl-2-methylpyrimidine diphosphate + 4-Methyl-5-(2-phosphooxyethyl)thiazole <=> Thiamin monophosphate. 4-Amino-5-hydroxymethyl-2-methylpyrimidine diphosphate + 4-Methyl-5-(2-phosphooxyethyl)thiazole <=> Diphosphate + Thiamin monophosphate (R03223, EC 2.5.1.3). Catalysed by thiamine-phosphate diphosphorylase / hydroxyethylthiazole kinase: LMH87_004190.
- Prephenate <=> 3-(4-Hydroxyphenyl)pyruvate. Prephenate + NADP+ <=> 3-(4-Hydroxyphenyl)pyruvate + CO2 + NADPH + H+ (R01730, EC 1.3.1.13). Catalysed by prephenate dehydrogenase (NADP+): LMH87_010820.
- 1D-myo-Inositol 1,3,4,6-tetrakisphosphate <=> 1D-myo-Inositol 1,3,4,5,6-pentakisphosphate. ATP + 1D-myo-Inositol 1,3,4,6-tetrakisphosphate <=> ADP + 1D-myo-Inositol 1,3,4,5,6-pentakisphosphate (R03478, EC 2.7.1.140). Catalysed by inositol-polyphosphate multikinase: LMH87_009980.
- 1D-myo-Inositol 1,3,4,5,6-pentakisphosphate <=> Phytic acid. Phytic acid + ADP <=> 1D-myo-Inositol 1,3,4,5,6-pentakisphosphate + ATP (R05202, EC 2.7.1.158). Catalysed by inositol-pentakisphosphate 2-kinase: LMH87_004230.
- Isopenicillin N <=> Penicillin. Isopenicillin N + Acyl-CoA + H2O <=> Penicillin + CoA + L-2-Aminoadipate (R06361, EC 2.3.1.164). Catalysed by isopenicillin-N N-acyltransferase: LMH87_009794.
- L-Arogenate <=> L-Phenylalanine. L-Arogenate <=> L-Phenylalanine + H2O + CO2 (R00691, EC 4.2.1.51). Catalysed by prephenate dehydratase: LMH87_009831.
- L-Glutamate 5-semialdehyde <=> L-Glutamate. L-Glutamate 5-semialdehyde + NADP+ + H2O <=> L-Glutamate + NADPH + H+ (R13148, EC 1.2.1.88). Catalysed by 1-pyrroline-5-carboxylate dehydrogenase: LMH87_011460.
- myo-Inositol <=> D-Glucuronate. myo-Inositol + Oxygen <=> D-Glucuronate + H2O (R01184, EC 1.13.99.1). Catalysed by inositol oxygenase: LMH87_001104.
- O-Acetyl-L-serine + Hydrogen sulfide <=> L-Cysteine. O-Acetyl-L-serine + Hydrogen sulfide <=> L-Cysteine + Acetate (R00897, EC 2.5.1.47). Catalysed by cysteine synthase: LMH87_004152, LMH87_006026; O-acetylhomoserine/O-acetylserine sulfhydrylase: LMH87_003798, LMH87_009593.
- N-Acylsphingosine <=> Glucosylceramide. UDP-glucose + N-Acylsphingosine <=> UDP + Glucosylceramide (R01497, EC 2.4.1.80). Catalysed by ceramide glucosyltransferase: LMH87_002904.
- Betaine aldehyde <=> Betaine. Betaine aldehyde + NAD+ + H2O <=> Betaine + NADH + 2 H+ (R02565, EC 1.2.1.8). Catalysed by betaine-aldehyde dehydrogenase: LMH87_003382.
- Betaine aldehyde <=> Betaine. Betaine aldehyde + NADP+ + H2O <=> Betaine + NADPH + 2 H+ (R02566, EC 1.2.1.8). Catalysed by betaine-aldehyde dehydrogenase: LMH87_003382.
- UDP-alpha-D-galactose <=> UDP-alpha-D-galactofuranose (R00505, EC 5.4.99.9). Catalysed by UDP-galactopyranose mutase: LMH87_000509.
- Hexadecanoic acid <=> Palmitoyl-CoA. ATP + Hexadecanoic acid + CoA <=> AMP + Palmitoyl-CoA + Diphosphate (R01280, EC 6.2.1.3). Catalysed by long-chain-fatty-acid---CoA ligase: LMH87_008056, LMH87_009595, LMH87_010950.
- Ubiquinone + NADH + H+ => Ubiquinol + NAD+. Ubiquinone + NADH + H+ + 4 H+ <=> Ubiquinol + NAD+ + 4 H+ (R11945, EC 7.1.1.2). Catalysed by NADH dehydrogenase (ubiquinone) Fe-S protein 1: LMH87_009016; NADH dehydrogenase (ubiquinone) Fe-S protein 2: LMH87_003952; NADH dehydrogenase (ubiquinone) Fe-S protein 3: LMH87_000619; NADH dehydrogenase (ubiquinone) Fe-S protein 7: LMH87_003148, LMH87_011767; NADH dehydrogenase (ubiquinone) Fe-S protein 8: LMH87_005713; NADH dehydrogenase (ubiquinone) flavoprotein 1: LMH87_000607; NADH dehydrogenase (ubiquinone) flavoprotein 2: LMH87_000523.
- Ubiquinone + Succinate <=> Ubiquinol + Fumarate (R13223, EC 1.3.5.1). Catalysed by succinate dehydrogenase (ubiquinone) flavoprotein subunit: LMH87_003866; succinate dehydrogenase (ubiquinone) iron-sulfur subunit: LMH87_012211.
- D-Ribose 5-phosphate <=> 5-Phospho-alpha-D-ribose 1-diphosphate. ATP + D-Ribose 5-phosphate <=> AMP + 5-Phospho-alpha-D-ribose 1-diphosphate (R01049, EC 2.7.6.1). Catalysed by ribose-phosphate pyrophosphokinase: LMH87_000666, LMH87_008651, LMH87_009135.
- (Glc)3 (GlcNAc)2 (Man)9 (PP-Dol)1 + Protein asparagine <=> Dolichyl diphosphate + (Glc)3 (GlcNAc)2 (Man)9 (Asn)1. Protein asparagine + G00008 <=> Dolichyl diphosphate + G00009 (R05976, EC 2.4.99.18). Catalysed by dolichyl-diphosphooligosaccharide---protein glycosyltransferase: LMH87_004977; dolichyl-diphosphooligosaccharide---protein glycosyltransferase subunit 1 (ribophorin I): LMH87_005153; dolichyl-diphosphooligosaccharide---protein glycosyltransferase subunit 2 (ribophorin II): LMH87_006812; dolichyl-diphosphooligosaccharide---protein glycosyltransferase subunit DAD1/OST2: LMH87_011801; dolichyl-diphosphooligosaccharide---protein glycosyltransferase subunit 3/6: LMH87_000982; dolichyl-diphosphooligosaccharide---protein glycosyltransferase subunit DDOST/WBP1: LMH87_011833.
- ADP + Orthophosphate <=> ATP + H2O. ATP + H2O <=> ADP + Orthophosphate (R00086, EC 3.6.1.5). Catalysed by Golgi apyrase: LMH87_000660.
- D-Ribose 5-phosphate + D-Glyceraldehyde 3-phosphate + L-Glutamine <=> Pyridoxal phosphate. D-Ribose 5-phosphate + D-Glyceraldehyde 3-phosphate + L-Glutamine <=> Pyridoxal phosphate + L-Glutamate + 3 H2O + Orthophosphate (R10089, EC 4.3.3.6). Catalysed by pyridoxal 5'-phosphate synthase pdxS subunit: LMH87_010253; pyridoxal 5'-phosphate synthase pdxT subunit: LMH87_010252.
- 2-Oxoadipate <=> Glutaryl-CoA. 2-Oxoadipate + CoA + NAD+ <=> Glutaryl-CoA + CO2 + NADH + H+ (R01933, EC 1.2.1.-). Catalysed by dihydrolipoyl dehydrogenase: LMH87_005806; 2-oxoglutarate dehydrogenase E2 component (dihydrolipoamide succinyltransferase): LMH87_005786.
- 3-Dehydroshikimate <=> 3,4-Dihydroxybenzoate. 3-Dehydroshikimate <=> 3,4-Dihydroxybenzoate + H2O (R01627, EC 4.2.1.118). Catalysed by 3-dehydroshikimate dehydratase: LMH87_005398, LMH87_010127.
- Malonyl-[acyl-carrier protein] + Hexadecanoyl-[acp] <=> 3-Oxostearoyl-[acp]. Hexadecanoyl-[acp] + Malonyl-[acyl-carrier protein] <=> 3-Oxostearoyl-[acp] + Acyl-carrier protein + CO2 (R07762, EC 2.3.1.179, 2.3.1.199). Catalysed by 3-oxoacyl-[acyl-carrier-protein] synthase II: LMH87_003567; fatty acid elongase 3: LMH87_004263.
- 3-Oxostearoyl-[acp] <=> (3R)-3-Hydroxyoctadecanoyl-[acyl-carrier protein]. 3-Oxostearoyl-[acp] + NADPH + H+ <=> (3R)-3-Hydroxyoctadecanoyl-[acyl-carrier protein] + NADP+ (R07763, EC 1.1.1.100). Catalysed by 3-oxoacyl-[acyl-carrier protein] reductase: LMH87_001153, LMH87_003394, LMH87_004478.
- Octanoic acid <=> [Lipoyl-carrier protein E2]-N6-octanoyl-L-lysine. ATP + Octanoic acid + Lipoyl-carrier protein E2 <=> [Lipoyl-carrier protein E2]-N6-octanoyl-L-lysine + AMP + Diphosphate (R12429, EC 6.3.1.20). Catalysed by lipoate---protein ligase: LMH87_003253.
- Hexadecanoic acid <=> Palmitoyl-CoA. Palmitoyl-CoA + H2O <=> CoA + Hexadecanoic acid (R01274, EC 3.1.2.22). Catalysed by palmitoyl-protein thioesterase: LMH87_001433, LMH87_010076.
- Palmitoyl-CoA + Retinol <=> CoA + Retinyl palmitate (R02367, EC 2.3.1.76). Catalysed by diacylglycerol O-acyltransferase 1: LMH87_007459.
- Retinol <=> Retinal. Retinol + NAD+ <=> Retinal + NADH + H+ (R02124, EC 1.1.1.1). Catalysed by S-(hydroxymethyl)glutathione dehydrogenase / alcohol dehydrogenase: LMH87_009407; alcohol dehydrogenase, propanol-preferring: LMH87_008624, LMH87_009680.
- Links Retinol and Retinyl ester. Acyl-CoA + Retinol <=> CoA + Retinyl ester (R02366, EC 2.3.1.76). Catalysed by diacylglycerol O-acyltransferase 1: LMH87_007459.
- 11-cis-Retinol <=> 11-cis-Retinyl palmitate. Palmitoyl-CoA + 11-cis-Retinol <=> CoA + 11-cis-Retinyl palmitate (R08381, EC 2.3.1.76). Catalysed by diacylglycerol O-acyltransferase 1: LMH87_007459.
- CoA <=> Acyl-carrier protein. CoA + Apo-[acyl-carrier protein] <=> Adenosine 3',5'-bisphosphate + Acyl-carrier protein (R01625, EC 2.7.8.7, 2.7.8.-). Catalysed by holo-[acyl-carrier protein] synthase: LMH87_006395; 4'-phosphopantetheinyl transferase: LMH87_002288.
- Hexadecanoyl-[acp] <=> Palmitoyl-CoA. Hexadecanoyl-[acp] + CoA <=> Palmitoyl-CoA + Acyl-carrier protein (R10700, EC 2.3.1.86). Catalysed by fatty acid synthase subunit beta, fungi type: LMH87_006937.
- Malonyl-CoA <=> Very-long-chain 3-oxoacyl-CoA. Very-long-chain acyl-CoA + Malonyl-CoA <=> Very-long-chain 3-oxoacyl-CoA + CO2 + CoA (R10825, EC 2.3.1.199). Catalysed by fatty acid elongase 3: LMH87_004263.
- Acetoacetyl-CoA <=> Acetoacetate. Succinyl-CoA + Acetoacetate <=> Succinate + Acetoacetyl-CoA (R00410, EC 2.8.3.5). Catalysed by 3-oxoacid CoA-transferase: LMH87_004718, LMH87_005845.
- Acetoacetyl-CoA <=> Acetoacetate. ATP + Acetoacetate + CoA <=> AMP + Diphosphate + Acetoacetyl-CoA (R01357, EC 6.2.1.16). Catalysed by acetoacetyl-CoA synthetase: LMH87_002559, LMH87_010772.
- Acetoacetyl-CoA <=> (S)-3-Hydroxybutanoyl-CoA. (S)-3-Hydroxybutanoyl-CoA + NADP+ <=> Acetoacetyl-CoA + NADPH + H+ (R01976, EC 1.1.1.157). Catalysed by 3-hydroxybutyryl-CoA dehydrogenase: LMH87_002533.
- Episterol <=> 5,7,24(28)-Ergostatrienol. Episterol + 2 Ferrocytochrome b5 + Oxygen + 2 H+ <=> 5,7,24(28)-Ergostatrienol + 2 Ferricytochrome b5 + 2 H2O (R07505). Catalysed by Delta7-sterol 5-desaturase: LMH87_003602.
- 24-Methylenecholesterol <=> 24-epi-Campesterol. 24-Methylenecholesterol + NADPH + H+ <=> 24-epi-Campesterol + NADP+ (R11096, EC 1.3.1.-). Catalysed by Delta24-sterol reductase: LMH87_001301.
- Carnosine <=> beta-Alanyl-N(pi)-methyl-L-histidine. S-Adenosyl-L-methionine + Carnosine <=> S-Adenosyl-L-homocysteine + beta-Alanyl-N(pi)-methyl-L-histidine (R02144, EC 2.1.1.22). Catalysed by carnosine N-methyltransferase: LMH87_004461.
- 3-Oxopropanoate <=> beta-Alanine. beta-Alanine + 2-Oxoglutarate <=> 3-Oxopropanoate + L-Glutamate (R00908, EC 2.6.1.19). Catalysed by 4-aminobutyrate aminotransferase / (S)-3-amino-2-methylpropionate transaminase: LMH87_002138, LMH87_007205, LMH87_012231.
- Methylmalonate <=> (R)-Methylmalonyl-CoA. Methylmalonate + CoA + ATP <=> (R)-Methylmalonyl-CoA + AMP + Diphosphate (R03383, EC 6.2.1.-). Catalysed by malonyl-CoA/methylmalonyl-CoA synthetase: LMH87_006764.
- Propanoyl-CoA <=> 2-Methylacetoacetyl-CoA. Propanoyl-CoA + Acetyl-CoA <=> CoA + 2-Methylacetoacetyl-CoA (R00927, EC 2.3.1.16). Catalysed by acetyl-CoA acyltransferase 1: LMH87_003465, LMH87_011300.
- Propanoyl-CoA <=> Enzyme N6-(S-propyldihydrolipoyl)lysine. Propanoyl-CoA + Enzyme N6-(dihydrolipoyl)lysine <=> CoA + Enzyme N6-(S-propyldihydrolipoyl)lysine (R10998, EC 2.3.1.168). Catalysed by 2-oxoisovalerate dehydrogenase E2 component (dihydrolipoyl transacylase): LMH87_005509.
- L-Glutamate <=> L-Glutamine. L-Glutamine + H2O <=> L-Glutamate + Ammonia (R00256, EC 6.3.5.5). Catalysed by carbamoyl-phosphate synthase large subunit: LMH87_011487; carbamoyl-phosphate synthase small subunit: LMH87_006693; carbamoyl-phosphate synthase / aspartate carbamoyltransferase: LMH87_006695.
- 2-Oxoglutaramate <=> 2-Oxoglutarate. 2-Oxoglutaramate + H2O <=> 2-Oxoglutarate + Ammonia (R00269, EC 3.5.1.3). Catalysed by omega-amidase: LMH87_000829.
- 2-Oxoglutarate <=> L-Glutamate. 2 L-Glutamate + NAD+ <=> L-Glutamine + 2-Oxoglutarate + NADH + H+ (R00093, EC 1.4.1.14). Catalysed by glutamate synthase (NADH): LMH87_010616.
- L-Glutamate <=> (S)-1-Pyrroline-5-carboxylate. (S)-1-Pyrroline-5-carboxylate + NAD+ + 2 H2O <=> L-Glutamate + NADH + H+ (R00707, EC 1.2.1.88). Catalysed by 1-pyrroline-5-carboxylate dehydrogenase: LMH87_011460.
- 2-Oxoglutarate <=> L-Glutamate. L-Glutamate + NAD+ + H2O <=> 2-Oxoglutarate + Ammonia + NADH + H+ (R00243, EC 1.4.1.2). Catalysed by glutamate dehydrogenase: LMH87_010785.
- Glycine + 2-Oxoglutarate <=> Glyoxylate + L-Glutamate. Glycine + H2O + Oxygen <=> Glyoxylate + Ammonia + Hydrogen peroxide (R00366, EC 1.4.3.3). Catalysed by D-amino-acid oxidase: LMH87_011170, LMH87_012270.
- Glyoxylate <=> (4R)-4-Hydroxy-2-oxoglutarate. (4R)-4-Hydroxy-2-oxoglutarate <=> Pyruvate + Glyoxylate (R00471, EC 4.1.3.16). Catalysed by 4-hydroxy-2-oxoglutarate aldolase: LMH87_003092, LMH87_011155.
- (4R)-4-Hydroxy-2-oxoglutarate <=> L-erythro-4-Hydroxyglutamate. L-erythro-4-Hydroxyglutamate + 2-Oxoglutarate <=> (4R)-4-Hydroxy-2-oxoglutarate + L-Glutamate (R05052, EC 2.6.1.1). Catalysed by aspartate aminotransferase, cytoplasmic: LMH87_006156; aspartate aminotransferase, mitochondrial: LMH87_009827.
- L-erythro-4-Hydroxyglutamate <=> L-1-Pyrroline-3-hydroxy-5-carboxylate. L-1-Pyrroline-3-hydroxy-5-carboxylate + NAD+ + 2 H2O <=> L-erythro-4-Hydroxyglutamate + NADH + H+ (R04444, EC 1.2.1.88). Catalysed by 1-pyrroline-5-carboxylate dehydrogenase: LMH87_011460.
- L-erythro-4-Hydroxyglutamate <=> L-1-Pyrroline-3-hydroxy-5-carboxylate. L-1-Pyrroline-3-hydroxy-5-carboxylate + NADP+ + 2 H2O <=> L-erythro-4-Hydroxyglutamate + NADPH + H+ (R04445, EC 1.2.1.88). Catalysed by 1-pyrroline-5-carboxylate dehydrogenase: LMH87_011460.
- L-erythro-4-Hydroxyglutamate <=> L-4-Hydroxyglutamate semialdehyde. L-erythro-4-Hydroxyglutamate + NADH + H+ <=> L-4-Hydroxyglutamate semialdehyde + NAD+ + H2O (R05051, EC 1.2.1.88). Catalysed by 1-pyrroline-5-carboxylate dehydrogenase: LMH87_011460.
- L-Serine + Glyoxylate <=> Glycine + Hydroxypyruvate. L-Serine + Pyruvate <=> Hydroxypyruvate + L-Alanine (R00585, EC 2.6.1.51). Catalysed by alanine-glyoxylate transaminase / serine-glyoxylate transaminase / serine-pyruvate transaminase: LMH87_000425.
- Pyridoxine <=> Pyridoxine phosphate. ATP + Pyridoxine <=> ADP + Pyridoxine phosphate (R01909, EC 2.7.1.35). Catalysed by pyridoxine kinase: LMH87_005573.
- Glycine <=> L-Threonine. L-Threonine <=> Glycine + Acetaldehyde (R00751, EC 4.1.2.48). Catalysed by threonine aldolase: LMH87_000034, LMH87_002777, LMH87_009961.
- alpha-Aminopropiononitrile <=> Alanine. alpha-Aminopropiononitrile + 2 H2O <=> Alanine + Ammonia (R03542, EC 3.5.5.1). Catalysed by nitrilase: LMH87_003199.
- gamma-Amino-gamma-cyanobutanoate <=> Glutamate. gamma-Amino-gamma-cyanobutanoate + 2 H2O <=> Glutamate + Ammonia (R01887, EC 3.5.5.1). Catalysed by nitrilase: LMH87_003199.
- Pyruvate <=> (S)-Lactate. (S)-Lactate + 2 Ferricytochrome c <=> Pyruvate + 2 Ferrocytochrome c + 2 H+ (R00196, EC 1.1.2.3). Catalysed by L-lactate dehydrogenase (cytochrome): LMH87_004842, LMH87_005546, LMH87_006943.
- (S)-Lactate <=> Acetate. (S)-Lactate + Oxygen <=> Acetate + CO2 + H2O (R00319, EC 1.13.12.4). Catalysed by lactate 2-monooxygenase: LMH87_005178.
- Acetate <=> Acetyl adenylate. ATP + Acetate <=> Diphosphate + Acetyl adenylate (R00316, EC 6.2.1.1). Catalysed by acetyl-CoA synthetase: LMH87_009617.
- Acetyl adenylate <=> Acetyl-CoA. Acetyl adenylate + CoA <=> AMP + Acetyl-CoA (R00236, EC 6.2.1.1). Catalysed by acetyl-CoA synthetase: LMH87_009617.
- Acetaldehyde <=> Acetate. Acetaldehyde + NAD+ + H2O <=> Acetate + NADH + H+ (R00710, EC 1.2.1.3). Catalysed by aldehyde dehydrogenase (NAD+): LMH87_003076, LMH87_005898, LMH87_007207, LMH87_011087.
- Pyruvate <=> (R)-Lactate. (R)-Lactate + 2 Ferricytochrome c <=> Pyruvate + 2 Ferrocytochrome c + 2 H+ (R00197, EC 1.1.2.4). Catalysed by D-lactate dehydrogenase (cytochrome): LMH87_002379, LMH87_006553.
- Acetyl phosphate <=> Acetate. Acetyl phosphate + H2O <=> Acetate + Orthophosphate (R00317, EC 3.6.1.7). Catalysed by acylphosphatase: LMH87_005016.
- Pyruvate <=> Acetyl-CoA. Pyruvate + CoA + NAD+ <=> Acetyl-CoA + CO2 + NADH + H+ (R00209, EC 1.2.1.104). Catalysed by pyruvate dehydrogenase E1 component subunit alpha: LMH87_011718; pyruvate dehydrogenase E1 component subunit beta: LMH87_001662; dihydrolipoyl dehydrogenase: LMH87_005806; pyruvate dehydrogenase E2 component (dihydrolipoyllysine-residue acetyltransferase): LMH87_008038.
- Pyruvate <=> (S)-Lactate. (S)-Lactate + NAD+ <=> Pyruvate + NADH + H+ (R00703, EC 1.1.1.27). Catalysed by L-lactate dehydrogenase: LMH87_010700.
- Pyruvate <=> L-Cysteine. L-Cysteine + H2O <=> Hydrogen sulfide + Pyruvate + Ammonia (R00782, EC 4.4.1.1, 4.4.1.13). Catalysed by cystathionine gamma-lyase: LMH87_011530; cysteine-S-conjugate beta-lyase: LMH87_006993.
- L-Cystine <=> Thiocysteine. L-Cystine + H2O <=> Pyruvate + Ammonia + Thiocysteine (R02408, EC 4.4.1.1, 4.4.1.13). Catalysed by cystathionine gamma-lyase: LMH87_011530; cysteine-S-conjugate beta-lyase: LMH87_006993.
- L-Cysteate <=> 3-Sulfopyruvate. L-Cysteate + 2-Oxoglutarate <=> 3-Sulfopyruvate + L-Glutamate (R02433, EC 2.6.1.1). Catalysed by aspartate aminotransferase, cytoplasmic: LMH87_006156; aspartate aminotransferase, mitochondrial: LMH87_009827.
- Pyruvate <=> Mercaptopyruvate. Mercaptopyruvate + Thioredoxin <=> Hydrogen sulfide + Pyruvate + Thioredoxin disulfide (R03105, EC 2.8.1.2). Catalysed by thiosulfate/3-mercaptopyruvate sulfurtransferase: LMH87_005977.
- 3-Sulfinylpyruvate <=> 3-Sulfino-L-alanine. 3-Sulfino-L-alanine + 2-Oxoglutarate <=> 3-Sulfinylpyruvate + L-Glutamate (R02619, EC 2.6.1.1). Catalysed by aspartate aminotransferase, cytoplasmic: LMH87_006156; aspartate aminotransferase, mitochondrial: LMH87_009827.
- 3-Sulfino-L-alanine <=> L-Cysteine. L-Cysteine + Oxygen <=> 3-Sulfino-L-alanine (R00893, EC 1.13.11.20). Catalysed by cysteine dioxygenase: LMH87_006327.
- L-Cysteine + [Enzyme]-cysteine <=> [Enzyme]-S-sulfanylcysteine. [Enzyme]-cysteine + L-Cysteine <=> [Enzyme]-S-sulfanylcysteine + L-Alanine (R07460, EC 2.8.1.7). Catalysed by cysteine desulfurase: LMH87_004021.
- 3-Sulfino-L-alanine <=> Hypotaurine. 3-Sulfino-L-alanine <=> Hypotaurine + CO2 (R02466, EC 4.1.1.15). Catalysed by glutamate decarboxylase: LMH87_005235, LMH87_009462, LMH87_009950.
- Taurine <=> L-Cysteate. L-Cysteate <=> Taurine + CO2 (R01682, EC 4.1.1.15). Catalysed by glutamate decarboxylase: LMH87_005235, LMH87_009462, LMH87_009950.
- Hypotaurine <=> Taurine. Hypotaurine + NADPH + H+ + Oxygen <=> Taurine + NADP+ + H2O (R12959, EC 1.8.1.-). Catalysed by dimethylaniline monooxygenase (N-oxide forming) / hypotaurine monooxygenase: LMH87_001888, LMH87_003997.
- Pyruvate <=> (R)-Lactate. Pyruvate + (R)-2-Hydroxyglutarate <=> (R)-Lactate + 2-Oxoglutarate (R11593, EC 1.1.99.40). Catalysed by (R)-2-hydroxyglutarate---pyruvate transhydrogenase: LMH87_004156.
- Mercaptopyruvate <=> L-Cysteine. L-Cysteine + 2-Oxoglutarate <=> Mercaptopyruvate + Glutamate (R00896, EC 2.6.1.1). Catalysed by aspartate aminotransferase, cytoplasmic: LMH87_006156; aspartate aminotransferase, mitochondrial: LMH87_009827.
- Phosphoenolpyruvate <=> Pyruvate. Nucleoside triphosphate + Pyruvate <=> NDP + Phosphoenolpyruvate (R02320, EC 2.7.1.40). Catalysed by pyruvate kinase: LMH87_005340.
- Oxaloacetate <=> L-Aspartate. L-Aspartate + H2O + Oxygen <=> Oxaloacetate + Ammonia + Hydrogen peroxide (R00357, EC 1.4.3.2). Catalysed by L-amino-acid oxidase: LMH87_000626, LMH87_010274.
- Glyoxylate <=> Glycolate. Glycolate + NAD+ <=> Glyoxylate + NADH + H+ (R00717, EC 1.1.1.26). Catalysed by glyoxylate reductase: LMH87_011674.
- 2-Oxoglutarate <=> Succinyl-CoA. 2-Oxoglutarate + CoA + NAD+ <=> Succinyl-CoA + CO2 + NADH + H+ (R08549, EC 1.2.1.105). Catalysed by 2-oxoglutarate dehydrogenase E1 component: LMH87_009766; dihydrolipoyl dehydrogenase: LMH87_005806; 2-oxoglutarate dehydrogenase E2 component (dihydrolipoamide succinyltransferase): LMH87_005786.
- trans,trans-Farnesyl diphosphate <=> Aristolochene. trans,trans-Farnesyl diphosphate <=> Aristolochene + Diphosphate (R02307, EC 4.2.3.9). Catalysed by aristolochene synthase: LMH87_003795.
- trans,trans-Farnesyl diphosphate <=> Squalene. 2 trans,trans-Farnesyl diphosphate + NADPH + H+ <=> Squalene + 2 Diphosphate + NADP+ (R06223, EC 2.5.1.21). Catalysed by farnesyl-diphosphate farnesyltransferase: LMH87_006796.
- Lanosterol <=> 4,4-Dimethyl-5alpha-cholesta-8,14,24-trien-3beta-ol. Lanosterol + 6 Reduced ferredoxin + 6 H+ + 3 Oxygen <=> 4,4-Dimethyl-5alpha-cholesta-8,14,24-trien-3beta-ol + Formate + 6 Oxidized ferredoxin + 4 H2O (R12323, EC 1.14.15.36). Catalysed by sterol 14alpha-demethylase: LMH87_001019, LMH87_005964.
- Zymosterol <=> 5alpha-Cholesta-7,24-dien-3beta-ol (R04804, EC 5.3.3.5). Catalysed by cholestenol Delta-isomerase: LMH87_006746, LMH87_008498, LMH87_009849.
- Desmosterol <=> Cholesterol. Cholesterol + NADP+ <=> Desmosterol + H+ + NADPH (R01457, EC 1.3.1.72). Catalysed by Delta24-sterol reductase: LMH87_001301.
- 7-Dehydrodesmosterol <=> 7-Dehydrocholesterol. 7-Dehydrodesmosterol + NADPH + H+ <=> 7-Dehydrocholesterol + NADP+ (R07507, EC 1.3.1.72). Catalysed by Delta24-sterol reductase: LMH87_001301.
- Succinate semialdehyde <=> 2,4-Dihydroxyhept-2-enedioate. Succinate semialdehyde + Pyruvate <=> 2,4-Dihydroxyhept-2-enedioate (R01647, EC 4.1.2.52). Catalysed by 4-hydroxy-2-oxoheptanedioate aldolase: LMH87_011480.
- Lathosterol <=> 5alpha-Cholesta-7,24-dien-3beta-ol. Lathosterol + NADP+ <=> 5alpha-Cholesta-7,24-dien-3beta-ol + NADPH + H+ (R05703, EC 1.3.1.72). Catalysed by Delta24-sterol reductase: LMH87_001301.
- 2-Methylpropanoyl-CoA <=> 2-Methylprop-2-enoyl-CoA. 2-Methylpropanoyl-CoA + Acceptor <=> 2-Methylprop-2-enoyl-CoA + Reduced acceptor (R02661, EC 1.3.8.5, 1.3.8.7). Catalysed by acyl-CoA dehydrogenase: LMH87_002699, LMH87_011150; short-chain 2-methylacyl-CoA dehydrogenase: LMH87_012253.
- 2-Methylprop-2-enoyl-CoA <=> (S)-3-Hydroxyisobutyryl-CoA. 2-Methylprop-2-enoyl-CoA + H2O <=> (S)-3-Hydroxyisobutyryl-CoA (R04224, EC 4.2.1.17). Catalysed by enoyl-CoA hydratase: LMH87_003437, LMH87_004149.
- (S)-3-Hydroxyisobutyryl-CoA <=> (S)-3-Hydroxyisobutyrate. (S)-3-Hydroxyisobutyryl-CoA + H2O <=> CoA + (S)-3-Hydroxyisobutyrate (R05064, EC 3.1.2.4). Catalysed by 3-hydroxyisobutyryl-CoA hydrolase: LMH87_002452.
- (S)-3-Hydroxyisobutyrate <=> (S)-Methylmalonate semialdehyde. (S)-3-Hydroxyisobutyrate + NAD+ <=> (S)-Methylmalonate semialdehyde + NADH + H+ (R05066, EC 1.1.1.31). Catalysed by 3-hydroxyisobutyrate/3-hydroxypropionate dehydrogenase: LMH87_012291.
- (S)-Methylmalonate semialdehyde <=> Propanoyl-CoA. (S)-Methylmalonate semialdehyde + CoA + NAD+ <=> Propanoyl-CoA + CO2 + NADH + H+ (R00935, EC 1.2.1.27). Catalysed by malonate-semialdehyde dehydrogenase (acetylating) / methylmalonate-semialdehyde dehydrogenase: LMH87_005168.
- (S)-Methylmalonate semialdehyde <=> Methylmalonate. (S)-Methylmalonate semialdehyde + NAD+ + H2O <=> Methylmalonate + NADH + H+ (R03869, EC 1.2.1.3). Catalysed by aldehyde dehydrogenase (NAD+): LMH87_003076, LMH87_005898, LMH87_007207, LMH87_011087.
- (S)-Methylmalonate semialdehyde <=> L-3-Aminoisobutanoate. L-3-Aminoisobutanoate + 2-Oxoglutarate <=> (S)-Methylmalonate semialdehyde + L-Glutamate (R04188, EC 2.6.1.22). Catalysed by 4-aminobutyrate aminotransferase / (S)-3-amino-2-methylpropionate transaminase: LMH87_002138, LMH87_007205, LMH87_012231.
- 2-Methylpropanoyl-CoA <=> [Dihydrolipoyllysine-residue (2-methylpropanoyl)transferase] S-(2-methylpropanoyl)dihydrolipoyllysine. 2-Methylpropanoyl-CoA + Enzyme N6-(dihydrolipoyl)lysine <=> CoA + [Dihydrolipoyllysine-residue (2-methylpropanoyl)transferase] S-(2-methylpropanoyl)dihydrolipoyllysine (R02662, EC 2.3.1.168). Catalysed by 2-oxoisovalerate dehydrogenase E2 component (dihydrolipoyl transacylase): LMH87_005509.
- (9Z,12Z,15Z)-Octadecatrienoic acid <=> Phosphatidylcholine. Phosphatidylcholine + H2O <=> 1-Acyl-sn-glycero-3-phosphocholine + (9Z,12Z,15Z)-Octadecatrienoic acid (R07859, EC 3.1.1.4). Catalysed by TAG lipase / steryl ester hydrolase / phospholipase A2 / LPA acyltransferase: LMH87_005906; cytosolic phospholipase A2: LMH87_006958.
- Phosphatidylcholine <=> Phosphatidate. Phosphatidylcholine + H2O <=> Phosphatidate + Choline (R01310, EC 3.1.4.4). Catalysed by phospholipase D1/2: LMH87_000847, LMH87_006264, LMH87_006946.
- Phenylpyruvate <=> 2-Hydroxyphenylacetate. Phenylpyruvate + Oxygen <=> 2-Hydroxyphenylacetate + CO2 (R01372, EC 1.13.11.27). Catalysed by 4-hydroxyphenylpyruvate dioxygenase: LMH87_000513.
- L-Phenylalanine <=> Phenylpyruvate. L-Phenylalanine + H2O + Oxygen <=> Phenylpyruvate + Ammonia + Hydrogen peroxide (R00689, EC 1.4.3.2). Catalysed by L-amino-acid oxidase: LMH87_000626, LMH87_010274.
- 2-Phenylacetamide <=> Phenylacetic acid. 2-Phenylacetamide + H2O <=> Phenylacetic acid + Ammonia (R02540, EC 3.5.1.4). Catalysed by amidase: LMH87_000743, LMH87_001231, LMH87_001607, LMH87_001643, LMH87_003384, LMH87_003747, LMH87_003753, LMH87_004863, LMH87_004869, LMH87_005161, LMH87_005619, LMH87_006038, LMH87_008119, LMH87_008755, LMH87_008795, LMH87_009320, LMH87_009925, LMH87_011899.
- 2,5-Dihydroxybenzoate <=> Maleylpyruvate. 2,5-Dihydroxybenzoate + Oxygen <=> Maleylpyruvate (R02656, EC 1.13.11.4). Catalysed by gentisate 1,2-dioxygenase: LMH87_009557, LMH87_010279.
- 3-Fumarylpyruvate <=> Fumarate + Pyruvate. 3-Fumarylpyruvate + H2O <=> Fumarate + Pyruvate (R01085, EC 3.7.1.5). Catalysed by acylpyruvate hydrolase: LMH87_003708.
- Phenylacetic acid <=> 2-Hydroxyphenylacetate. Phenylacetic acid + [Reduced NADPH---hemoprotein reductase] + Oxygen <=> 2-Hydroxyphenylacetate + [Oxidized NADPH---hemoprotein reductase] + H2O (R05487, EC 1.14.14.54). Catalysed by phenylacetate 2-hydroxylase: LMH87_008733.
- L-Phenylalanine <=> 2-Phenylacetamide. L-Phenylalanine + Oxygen <=> 2-Phenylacetamide + CO2 (R00698, EC 1.11.1.21). Catalysed by catalase-peroxidase: LMH87_008512, LMH87_009339.
- L-Phenylalanine <=> Phenethylamine. L-Phenylalanine <=> Phenethylamine + CO2 (R00699, EC 4.1.1.28). Catalysed by aromatic-L-amino-acid/L-tryptophan decarboxylase: LMH87_006574.
- L-Tyrosine + 3,4-Dihydroxy-L-phenylalanine <=> Dopaquinone. 3,4-Dihydroxy-L-phenylalanine + L-Tyrosine + Oxygen <=> Dopaquinone + 3,4-Dihydroxy-L-phenylalanine + H2O (R02078, EC 1.14.18.1). Catalysed by tyrosinase: LMH87_004738, LMH87_005347, LMH87_009957.
- Mandelonitrile <=> Prunasin. Prunasin + H2O <=> Mandelonitrile + D-Glucose (R02558, EC 3.2.1.21). Catalysed by beta-glucosidase: LMH87_004174, LMH87_011147; beta-glucosidase: LMH87_000791, LMH87_002065, LMH87_003019, LMH87_006587, LMH87_008939, LMH87_011036, LMH87_011965.
- Prunasin <=> Amygdalin. Prunasin + D-Glucose <=> Amygdalin + H2O (R02985, EC 3.2.1.21). Catalysed by beta-glucosidase: LMH87_004174, LMH87_011147; beta-glucosidase: LMH87_000791, LMH87_002065, LMH87_003019, LMH87_006587, LMH87_008939, LMH87_011036, LMH87_011965.
- Caffeate <=> Caffeoyl-CoA. ATP + Caffeate + CoA <=> AMP + Diphosphate + Caffeoyl-CoA (R01943, EC 6.2.1.12). Catalysed by 4-coumarate--CoA ligase: LMH87_005357.
- Quercetin <=> Isoquercitrin. Isoquercitrin + H2O <=> Quercetin + beta-D-Glucose (R13065, EC 3.2.1.21). Catalysed by beta-glucosidase: LMH87_000791, LMH87_002065, LMH87_003019, LMH87_006587, LMH87_008939, LMH87_011036, LMH87_011965.
- Ferulate <=> Feruloyl-CoA. ATP + Ferulate + CoA <=> AMP + Diphosphate + Feruloyl-CoA (R02194, EC 6.2.1.12). Catalysed by 4-coumarate--CoA ligase: LMH87_005357.
- Sinapate <=> Sinapoyl-CoA. ATP + Sinapate + CoA <=> AMP + Diphosphate + Sinapoyl-CoA (R02221, EC 6.2.1.12). Catalysed by 4-coumarate--CoA ligase: LMH87_005357.
- 5-Hydroxyferulic acid <=> 5-Hydroxyferuloyl-CoA. 5-Hydroxyferulic acid + CoA + ATP <=> 5-Hydroxyferuloyl-CoA + AMP + Diphosphate (R06583, EC 6.2.1.12). Catalysed by 4-coumarate--CoA ligase: LMH87_005357.
- 4-Coumaryl alcohol <=> p-Hydroxyphenyl lignin (R04007, EC 1.11.1.21). Catalysed by catalase-peroxidase: LMH87_008512, LMH87_009339.
- Coniferyl alcohol <=> Guaiacyl lignin (R02596, EC 1.11.1.21). Catalysed by catalase-peroxidase: LMH87_008512, LMH87_009339.
- Sinapyl alcohol <=> Syringyl lignin (R03919, EC 1.11.1.21). Catalysed by catalase-peroxidase: LMH87_008512, LMH87_009339.
- D-Ribulose 5-phosphate <=> D-Ribulose. ATP + D-Ribulose <=> ADP + D-Ribulose 5-phosphate (R01526, EC 2.7.1.47). Catalysed by D-ribulokinase: LMH87_010199.
- GMP <=> GDP. GDP + H2O <=> GMP + Orthophosphate (R00328, EC 3.6.1.5). Catalysed by Golgi apyrase: LMH87_000660.
- GDP <=> GTP. GTP + H2O <=> GDP + Orthophosphate (R00335, EC 3.6.1.5). Catalysed by Golgi apyrase: LMH87_000660.
- Guanosine 3'-diphosphate 5'-triphosphate <=> Guanosine 3',5'-bis(diphosphate). Guanosine 3'-diphosphate 5'-triphosphate + H2O <=> Guanosine 3',5'-bis(diphosphate) + Orthophosphate (R03409, EC 3.6.1.11). Catalysed by exopolyphosphatase: LMH87_007731.
- GDP <=> GTP. GTP + Pyruvate <=> GDP + Phosphoenolpyruvate (R00430, EC 2.7.1.40). Catalysed by pyruvate kinase: LMH87_005340.
- GTP <=> 3',5'-Cyclic GMP. GTP <=> 3',5'-Cyclic GMP + Diphosphate (R00434, EC 4.6.1.1). Catalysed by adenylate cyclase: LMH87_011649.
- Xanthosine 5'-phosphate <=> Xanthosine. Xanthosine 5'-phosphate + H2O <=> Xanthosine + Orthophosphate (R02719, EC 3.1.3.5). Catalysed by 5'/3'-nucleotidase: LMH87_008132.
- 1,7-Dimethylxanthine <=> 1,7-Dimethyluric acid. 1,7-Dimethylxanthine + Oxygen + H2O <=> 1,7-Dimethyluric acid + Hydrogen peroxide (R07977, EC 1.17.3.2). Catalysed by xanthine dehydrogenase/oxidase: LMH87_009435.
- dGTP <=> dGMP. dGTP + H2O <=> dGMP + Diphosphate (R01855, EC 3.6.1.-). Catalysed by XTP/dITP diphosphohydrolase: LMH87_004522.
- Deoxyguanosine <=> dGMP. dGMP + H2O <=> Deoxyguanosine + Orthophosphate (R01968, EC 3.1.3.5, 3.1.3.89). Catalysed by 5'/3'-nucleotidase: LMH87_008132; 5'-deoxynucleotidase: LMH87_010017.
- Dihydrofolate <=> Folate. Dihydrofolate + NAD+ <=> Folate + NADH + H+ (R02235, EC 1.5.1.3). Catalysed by dihydrofolate reductase: LMH87_003569.
- Folate <=> Tetrahydrofolate. Tetrahydrofolate + 2 NAD+ <=> Folate + 2 NADH + 2 H+ (R00937, EC 1.5.1.3). Catalysed by dihydrofolate reductase: LMH87_003569.
- Tetrahydrofolate <=> 10-Formyltetrahydrofolate. 10-Formyltetrahydrofolate + H2O <=> Formate + Tetrahydrofolate (R00944, EC 3.5.1.10). Catalysed by formyltetrahydrofolate deformylase: LMH87_010884.
- 5,10-Methylenetetrahydrofolate <=> 5-Methyltetrahydrofolate. 5-Methyltetrahydrofolate + NADP+ <=> 5,10-Methylenetetrahydrofolate + NADPH + H+ (R01224, EC 1.5.1.53). Catalysed by methylenetetrahydrofolate reductase (NADPH): LMH87_004379, LMH87_006725.
- Folinic acid <=> 5,10-Methenyltetrahydrofolate. ATP + Folinic acid + H+ <=> ADP + Orthophosphate + 5,10-Methenyltetrahydrofolate (R02301, EC 6.3.3.2). Catalysed by 5-formyltetrahydrofolate cyclo-ligase: LMH87_011871.
- Tetrahydrofolate <=> 10-Formyltetrahydrofolate. L-Methionyl-tRNA + 10-Formyltetrahydrofolate <=> Tetrahydrofolate + N-Formylmethionyl-tRNA (R03940, EC 2.1.2.9). Catalysed by methionyl-tRNA formyltransferase: LMH87_000894.
- Tetrahydrofolate <=> 5,10-Methenyltetrahydrofolate. 5'-Phosphoribosylglycinamide + 5,10-Methenyltetrahydrofolate + H2O <=> 5'-Phosphoribosyl-N-formylglycinamide + Tetrahydrofolate (R04326, EC 2.1.2.2). Catalysed by phosphoribosylglycinamide formyltransferase: LMH87_009318.
- Folate <=> Tetrahydrofolate. Tetrahydrofolate + 2 NADP+ <=> Folate + 2 NADPH + 2 H+ (R00940, EC 1.5.1.3). Catalysed by dihydrofolate reductase: LMH87_003569.
- Dihydrofolate <=> Folate. Dihydrofolate + NADP+ <=> Folate + NADPH + H+ (R02236, EC 1.5.1.3). Catalysed by dihydrofolate reductase: LMH87_003569.
- L-Methionine <=> 4-Methylthio-2-oxobutanoic acid. L-Methionine + H2O + Oxygen <=> 4-Methylthio-2-oxobutanoic acid + Ammonia + Hydrogen peroxide (R00648, EC 1.4.3.2). Catalysed by L-amino-acid oxidase: LMH87_000626, LMH87_010274.
- Thiosulfate <=> Sulfite. Thiosulfate + Cyanide ion <=> Sulfite + Thiocyanate (R01931, EC 2.8.1.1). Catalysed by thiosulfate/3-mercaptopyruvate sulfurtransferase: LMH87_005977.
- Sulfate <=> Adenylyl sulfate. ADP + Sulfate <=> Orthophosphate + Adenylyl sulfate (R00530, EC 2.7.7.5). Catalysed by sulfate adenylyltransferase (ADP) / ATP adenylyltransferase: LMH87_008945.
- Adenylyl sulfate <=> P1,P4-Bis(5'-adenosyl)tetraphosphate. Adenylyl sulfate + ATP <=> Sulfate + P1,P4-Bis(5'-adenosyl)tetraphosphate (R01618, EC 2.7.7.53). Catalysed by sulfate adenylyltransferase (ADP) / ATP adenylyltransferase: LMH87_008945.

Name of this pathway: Metabolic pathways - Akanthomyces muscarius
KEGG pathway amus01100
